Metabolic pathways - Herbaspirillum seropedicae Z67 (part 3 of 9)
KEGG pathway hsz01100
Organism: Herbaspirillum seropedicae Z67 (Prokaryotes > Bacteria > Betaproteobacteria > Herbaspirillum)
Derived from the reference map by orthology, which does not show that the pathway is active here.

[NAD biosynthesis, aspartate => quinolinate => NAD (module M00115, complete in this genome)]
(1) L-Aspartate <=> Iminoaspartate. L-Aspartate + Oxygen <=> Iminoaspartate + Hydrogen peroxide (R00481, EC 1.4.3.16). Catalysed by L-aspartate oxidase: ACP92_11075. Alternatively: L-Aspartate + NAD+ <=> Iminoaspartate + NADH + H+ (R07410, EC 1.4.1.21). Catalysed by aspartate dehydrogenase: ACP92_23390. Alternatively: L-Aspartate + NADP+ <=> Iminoaspartate + NADPH + H+ (R07407, EC 1.4.1.21). Catalysed by aspartate dehydrogenase: ACP92_23390.
(2) Iminoaspartate <=> Quinolinate. Quinolinate + 2 H2O + Orthophosphate <=> Iminoaspartate + Glycerone phosphate (R04292, EC 2.5.1.72). Catalysed by quinolinate synthase: ACP92_11055.
(3) Quinolinate <=> Nicotinate D-ribonucleotide. Nicotinate D-ribonucleotide + Diphosphate + CO2 <=> Quinolinate + 5-Phospho-alpha-D-ribose 1-diphosphate (R03348, EC 2.4.2.19). Catalysed by nicotinate-nucleotide pyrophosphorylase (carboxylating): ACP92_11060.
(4) Nicotinate D-ribonucleotide <=> Deamino-NAD+. ATP + Nicotinate D-ribonucleotide <=> Diphosphate + Deamino-NAD+ (R03005, EC 2.7.7.1, 2.7.7.18). Catalysed by nicotinate-nucleotide adenylyltransferase: ACP92_17750; bifunctional NMN adenylyltransferase/nudix hydrolase: ACP92_22840.
(5) Deamino-NAD+ <=> NAD+. ATP + Deamino-NAD+ + L-Glutamine + H2O <=> AMP + Diphosphate + NAD+ + L-Glutamate (R00257, EC 6.3.5.1). Catalysed by NAD+ synthase (glutamine-hydrolysing): nadE (ACP92_09440), ACP92_22845.

[UDP-MurNAc biosynthesis, Fru-6P => UDP-MurNAc (module M00995, complete in this genome)]
(1) D-Fructose 6-phosphate <=> D-Glucosamine 6-phosphate. L-Glutamine + D-Fructose 6-phosphate <=> L-Glutamate + D-Glucosamine 6-phosphate (R00768, EC 2.6.1.16). Catalysed by glutamine---fructose-6-phosphate transaminase (isomerizing): ACP92_22105, ACP92_22745.
(2) D-Glucosamine 6-phosphate <=> alpha-D-Glucosamine 1-phosphate. alpha-D-Glucosamine 1-phosphate <=> D-Glucosamine 6-phosphate (R02060, EC 5.4.2.10). Catalysed by phosphoglucosamine mutase: glmM (ACP92_06950).
(3) alpha-D-Glucosamine 1-phosphate <=> N-Acetyl-alpha-D-glucosamine 1-phosphate. Acetyl-CoA + alpha-D-Glucosamine 1-phosphate <=> CoA + N-Acetyl-alpha-D-glucosamine 1-phosphate (R05332, EC 2.3.1.157). Catalysed by bifunctional UDP-N-acetylglucosamine pyrophosphorylase / glucosamine-1-phosphate N-acetyltransferase: glmU (ACP92_22090).
(4) N-Acetyl-alpha-D-glucosamine 1-phosphate <=> UDP-N-acetyl-alpha-D-glucosamine. UTP + N-Acetyl-alpha-D-glucosamine 1-phosphate <=> Diphosphate + UDP-N-acetyl-alpha-D-glucosamine (R00416, EC 2.7.7.23). Catalysed by bifunctional UDP-N-acetylglucosamine pyrophosphorylase / glucosamine-1-phosphate N-acetyltransferase: glmU.
(5) UDP-N-acetyl-alpha-D-glucosamine <=> UDP-N-acetyl-3-(1-carboxyvinyl)-D-glucosamine. Phosphoenolpyruvate + UDP-N-acetyl-alpha-D-glucosamine <=> UDP-N-acetyl-3-(1-carboxyvinyl)-D-glucosamine + Orthophosphate (R00660, EC 2.5.1.7). Catalysed by UDP-N-acetylglucosamine 1-carboxyvinyltransferase: ACP92_20335, ACP92_22480.
(6) UDP-N-acetyl-3-(1-carboxyvinyl)-D-glucosamine <=> UDP-N-acetylmuramate. UDP-N-acetylmuramate + NAD+ <=> UDP-N-acetyl-3-(1-carboxyvinyl)-D-glucosamine + NADH + H+ (R03191, EC 1.3.1.98). Catalysed by UDP-N-acetylmuramate dehydrogenase: ACP92_07160. Alternatively: UDP-N-acetylmuramate + NADP+ <=> UDP-N-acetyl-3-(1-carboxyvinyl)-D-glucosamine + NADPH + H+ (R03192, EC 1.3.1.98). Catalysed by UDP-N-acetylmuramate dehydrogenase: ACP92_07160.

[Tryptophan biosynthesis, chorismate => tryptophan (module M00023, complete in this genome)]
(1) Chorismate <=> Anthranilate. Chorismate + Ammonia <=> Anthranilate + Pyruvate + H2O (R00985, EC 4.1.3.27). Catalysed by anthranilate synthase component I: ACP92_19415; anthranilate synthase component II: ACP92_19420. Alternatively: Chorismate + L-Glutamine <=> Anthranilate + Pyruvate + L-Glutamate (R00986, EC 4.1.3.27). Catalysed by anthranilate synthase component I: ACP92_19415; anthranilate synthase component II: ACP92_19420.
(2) Anthranilate <=> N-(5-Phospho-D-ribosyl)anthranilate. N-(5-Phospho-D-ribosyl)anthranilate + Diphosphate <=> Anthranilate + 5-Phospho-alpha-D-ribose 1-diphosphate (R01073, EC 2.4.2.18). Catalysed by anthranilate phosphoribosyltransferase: trpD (ACP92_19425).
(3) N-(5-Phospho-D-ribosyl)anthranilate <=> 1-(2-Carboxyphenylamino)-1-deoxy-D-ribulose 5-phosphate (R03509, EC 5.3.1.24). Catalysed by phosphoribosylanthranilate isomerase: ACP92_16480.
(4) 1-(2-Carboxyphenylamino)-1-deoxy-D-ribulose 5-phosphate <=> Indoleglycerol phosphate. 1-(2-Carboxyphenylamino)-1-deoxy-D-ribulose 5-phosphate <=> Indoleglycerol phosphate + CO2 + H2O (R03508, EC 4.1.1.48). Catalysed by indole-3-glycerol phosphate synthase: trpC (ACP92_19430).
(5) Indoleglycerol phosphate <=> L-Tryptophan. L-Serine + Indoleglycerol phosphate <=> L-Tryptophan + D-Glyceraldehyde 3-phosphate + H2O (R02722, EC 4.2.1.20). Catalysed by tryptophan synthase alpha chain: ACP92_16470; tryptophan synthase beta chain: ACP92_16475.

[Ornithine biosynthesis, glutamate => ornithine (module M00028, complete in this genome)]
(1) L-Glutamate <=> N-Acetyl-L-glutamate. Acetyl-CoA + L-Glutamate <=> CoA + N-Acetyl-L-glutamate (R00259, EC 2.3.1.1). Catalysed by glutamate N-acetyltransferase / amino-acid N-acetyltransferase: argJ (ACP92_01730); amino-acid N-acetyltransferase: ACP92_17300.
(2) N-Acetyl-L-glutamate <=> N-Acetyl-L-glutamate 5-phosphate. ATP + N-Acetyl-L-glutamate <=> ADP + N-Acetyl-L-glutamate 5-phosphate (R02649, EC 2.7.2.8). Catalysed by acetylglutamate kinase: ACP92_21475.
(3) N-Acetyl-L-glutamate 5-phosphate <=> N-Acetyl-L-glutamate 5-semialdehyde. N-Acetyl-L-glutamate 5-semialdehyde + Orthophosphate + NADP+ <=> N-Acetyl-L-glutamate 5-phosphate + NADPH + H+ (R03443, EC 1.2.1.38). Catalysed by N-acetyl-gamma-glutamyl-phosphate reductase: ACP92_14010, ACP92_19190.
(4) N-Acetyl-L-glutamate 5-semialdehyde <=> N-Acetylornithine. N-Acetylornithine + 2-Oxoglutarate <=> N-Acetyl-L-glutamate 5-semialdehyde + L-Glutamate (R02283, EC 2.6.1.11). Catalysed by acetylornithine/N-succinyldiaminopimelate aminotransferase: argD.
(5) N-Acetylornithine <=> L-Ornithine. N-Acetylornithine + H2O <=> Acetate + L-Ornithine (R00669, EC 3.5.1.16). Catalysed by acetylornithine deacetylase: ACP92_13925, ACP92_16100. Alternatively: N-Acetylornithine + L-Glutamate <=> L-Ornithine + N-Acetyl-L-glutamate (R02282, EC 2.3.1.35). Catalysed by glutamate N-acetyltransferase / amino-acid N-acetyltransferase: argJ.

[Glyoxylate cycle (module M00012, complete in this genome)]
(1) Acetyl-CoA + Oxaloacetate <=> Citrate. Reaction R00351 (ACP92_06375, gltA, ACP92_15655), as in step 1 of module M00009.
(2) Citrate <=> cis-Aconitate. Reaction R01325 (acnA), as in step 2 of module M00009.
(3) cis-Aconitate <=> Isocitrate. Reaction R01900 (acnA), as in step 2 of module M00009.
(4) Isocitrate <=> Glyoxylate. Isocitrate <=> Succinate + Glyoxylate (R00479, EC 4.1.3.1). Catalysed by isocitrate/methylisocitrate lyase: ACP92_10555.
(5) Acetyl-CoA + Glyoxylate <=> (S)-Malate. (S)-Malate + CoA <=> Acetyl-CoA + H2O + Glyoxylate (R00472, EC 2.3.3.9). Catalysed by malate synthase: ACP92_15195.
(6) (S)-Malate <=> Oxaloacetate. Reaction R00342 (ACP92_14920), as in step 10 of module M00009.

[Threonine biosynthesis, aspartate => homoserine => threonine (module M00018, complete in this genome)]
(1) L-Aspartate <=> 4-Phospho-L-aspartate. Reaction R00480 (ACP92_10685), as in step 1 of module M00016.
(2) 4-Phospho-L-aspartate <=> L-Aspartate 4-semialdehyde. Reaction R02291 (ACP92_16495), as in step 2 of module M00016.
(3) L-Aspartate 4-semialdehyde <=> L-Homoserine. L-Homoserine + NAD+ <=> L-Aspartate 4-semialdehyde + NADH + H+ (R01773, EC 1.1.1.3). Catalysed by homoserine dehydrogenase: ACP92_10450. Alternatively: L-Homoserine + NADP+ <=> L-Aspartate 4-semialdehyde + NADPH + H+ (R01775, EC 1.1.1.3). Catalysed by homoserine dehydrogenase: ACP92_10450.
(4) L-Homoserine <=> O-Phospho-L-homoserine. ATP + L-Homoserine <=> ADP + O-Phospho-L-homoserine (R01771, EC 2.7.1.39). Catalysed by homoserine kinase type II: ACP92_02240.
(5) O-Phospho-L-homoserine <=> L-Threonine. O-Phospho-L-homoserine + H2O <=> L-Threonine + Orthophosphate (R01466, EC 4.2.3.1). Catalysed by threonine synthase: ACP92_10460.

[Nicotinate degradation, nicotinate => fumarate (module M00622, complete in this genome)]
(1) Nicotinate <=> 6-Hydroxynicotinate. Nicotinate + H2O + 2 Ferricytochrome <=> 6-Hydroxynicotinate + 2 Ferrocytochrome + 2 H+ (R09473, EC 1.17.2.1). Catalysed by nicotinate dehydrogenase subunit A: ACP92_06615; nicotinate dehydrogenase subunit B: ACP92_06610, ACP92_06640.
(2) 6-Hydroxynicotinate <=> 2,5-Dihydroxypyridine. 6-Hydroxynicotinate + NADH + Oxygen + H+ <=> 2,5-Dihydroxypyridine + NAD+ + CO2 + H2O (R08764, EC 1.14.13.114). Catalysed by 6-hydroxynicotinate 3-monooxygenase: ACP92_06675.
(3) 2,5-Dihydroxypyridine <=> N-Formylmaleamic acid. 2,5-Dihydroxypyridine + Oxygen <=> N-Formylmaleamic acid (R09125, EC 1.13.11.9). Catalysed by 2,5-dihydroxypyridine 5,6-dioxygenase: ACP92_06630.
(4) N-Formylmaleamic acid <=> Maleamate. N-Formylmaleamic acid + H2O <=> Maleamate + Formate (R09126, EC 3.5.1.106). Catalysed by N-formylmaleamate deformylase: ACP92_06625.
(5) Maleamate <=> Maleic acid. Maleic acid + Ammonia <=> Maleamate + H2O (R03540, EC 3.5.1.107). Catalysed by maleamate amidohydrolase: ACP92_06635.
(6) Maleic acid <=> Fumarate (R01087, EC 5.2.1.1). Catalysed by maleate isomerase: ACP92_06620.

[Pyrimidine deoxyribonucleotide biosynthesis, UDP => dTTP (module M00938, complete in this genome)]
(1) UDP <=> dUDP. Reaction R02018 (ACP92_01885, ACP92_01890), as in step 7 of module M00053.
(2) dUDP <=> dUTP. Reaction R02331 (ACP92_14810), as in step 8 of module M00053.
(3) dUTP <=> dUMP. dUTP + H2O <=> dUMP + Diphosphate (R02100, EC 3.6.1.23). Catalysed by dUTP diphosphatase: ACP92_07030.
(4) dUMP <=> dTMP. dUMP + 5,10-Methylenetetrahydrofolate <=> Dihydrofolate + dTMP (R02101, EC 2.1.1.45). Catalysed by thymidylate synthase: thyA (ACP92_17225).
(5) dTMP <=> dTDP. ATP + dTMP <=> ADP + dTDP (R02094, EC 2.7.4.9). Catalysed by dTMP kinase: tmk (ACP92_13015).
(6) dTDP <=> dTTP. ATP + dTDP <=> ADP + dTTP (R02093, EC 2.7.4.6). Catalysed by nucleoside-diphosphate kinase: ACP92_14810.

[Adenine ribonucleotide degradation, AMP => Urate (module M00958, complete in this genome)]
(1) AMP <=> IMP. Reaction R00181. No gene is listed for this step.
(2) IMP <=> Inosine. IMP + H2O <=> Inosine + Orthophosphate (R01126, EC 3.1.3.5). Catalysed by 5'-nucleotidase: ACP92_21150; 5'/3'-nucleotidase: ACP92_14840.
(3) From the substrate of step 1: AMP <=> Adenosine. AMP + H2O <=> Adenosine + Orthophosphate (R00183, EC 3.1.3.5). Catalysed by 5'-nucleotidase: ACP92_21150; 5'/3'-nucleotidase: ACP92_14840.
(4) Adenosine <=> Inosine. Adenosine + H2O <=> Inosine + Ammonia (R01560, EC 3.5.4.4). Catalysed by purine-nucleoside/S-methyl-5'-thioadenosine phosphorylase / adenosine deaminase: ACP92_15060.
(5) Inosine <=> Hypoxanthine. Inosine + Orthophosphate <=> Hypoxanthine + alpha-D-Ribose 1-phosphate (R01863, EC 2.4.2.1). Catalysed by purine-nucleoside/S-methyl-5'-thioadenosine phosphorylase / adenosine deaminase: ACP92_15060; purine/pyrimidine-nucleoside phosphorylase: ACP92_07165.
(6) Hypoxanthine <=> Xanthine. Hypoxanthine + NAD+ + H2O <=> Xanthine + NADH + H+ (R01768, EC 1.17.1.4). Catalysed by xanthine dehydrogenase small subunit: ACP92_16320; xanthine dehydrogenase large subunit: ACP92_16325.
(7) Xanthine <=> Urate. Xanthine + NAD+ + H2O <=> Urate + NADH + H+ (R02103, EC 1.17.1.4). Catalysed by xanthine dehydrogenase small subunit: ACP92_16320; xanthine dehydrogenase large subunit: ACP92_16325.

[Guanine ribonucleotide biosynthesis, IMP => GDP,GTP (module M00050, complete in this genome)]
(1) IMP <=> Xanthosine 5'-phosphate. IMP + NAD+ + H2O <=> Xanthosine 5'-phosphate + NADH + H+ (R01130, EC 1.1.1.205). Catalysed by IMP dehydrogenase: ACP92_11005.
(2) Xanthosine 5'-phosphate <=> GMP. ATP + Xanthosine 5'-phosphate + Ammonia <=> AMP + Diphosphate + GMP (R01230, EC 6.3.5.2). Catalysed by GMP synthase (glutamine-hydrolysing): ACP92_00225, ACP92_02525, guaA (ACP92_11010), ACP92_11150. Alternatively: ATP + Xanthosine 5'-phosphate + L-Glutamine + H2O <=> AMP + Diphosphate + GMP + L-Glutamate (R01231, EC 6.3.5.2). Catalysed by GMP synthase (glutamine-hydrolysing): ACP92_00225, ACP92_02525, guaA, ACP92_11150.
(3) GMP <=> GDP. ATP + GMP <=> ADP + GDP (R00332, EC 2.7.4.8). Catalysed by guanylate kinase: ACP92_10635.
(4) GDP <=> GTP. ATP + GDP <=> ADP + GTP (R00330, EC 2.7.4.6). Catalysed by nucleoside-diphosphate kinase: ACP92_14810.

[Pyrimidine ribonucleotide biosynthesis, UMP => UDP/UTP,CDP/CTP (module M00052, complete in this genome)]
(1) UMP <=> UDP. ATP + UMP <=> ADP + UDP (R00158, EC 2.7.4.22). Catalysed by uridylate kinase: ACP92_10875.
(2) UDP <=> UTP. ATP + UDP <=> ADP + UTP (R00156, EC 2.7.4.6). Catalysed by nucleoside-diphosphate kinase: ACP92_14810.
(3) UTP <=> CTP. ATP + UTP + Ammonia <=> ADP + Orthophosphate + CTP (R00571, EC 6.3.4.2). Catalysed by CTP synthase: pyrG (ACP92_13905). Alternatively: ATP + UTP + L-Glutamine + H2O <=> ADP + Orthophosphate + CTP + L-Glutamate (R00573, EC 6.3.4.2). Catalysed by CTP synthase: pyrG.
(4) CTP <=> CDP. ATP + CDP <=> ADP + CTP (R00570, EC 2.7.4.6). Catalysed by nucleoside-diphosphate kinase: ACP92_14810.

[Tyrosine degradation, tyrosine => homogentisate (module M00044, complete in this genome)]
(1) L-Tyrosine <=> 3-(4-Hydroxyphenyl)pyruvate. L-Tyrosine + 2-Oxoglutarate <=> 3-(4-Hydroxyphenyl)pyruvate + L-Glutamate (R00734, EC 2.6.1.57, 2.6.1.9). Catalysed by histidinol-phosphate aminotransferase: ACP92_20315, ACP92_23500; aromatic-amino-acid transaminase: ACP92_15835, ACP92_22005.
(2) 3-(4-Hydroxyphenyl)pyruvate <=> Homogentisate. 3-(4-Hydroxyphenyl)pyruvate + Oxygen <=> Homogentisate + CO2 (R02521, EC 1.13.11.27). Catalysed by 4-hydroxyphenylpyruvate dioxygenase: ACP92_08325, ACP92_18780.
(3) Homogentisate <=> 4-Maleylacetoacetate. Homogentisate + Oxygen <=> 4-Maleylacetoacetate (R02519, EC 1.13.11.5). Catalysed by homogentisate 1,2-dioxygenase: ACP92_05600.
(4) 4-Maleylacetoacetate <=> 4-Fumarylacetoacetate (R03181, EC 5.2.1.2). Catalysed by maleylacetoacetate isomerase: ACP92_05610.
(5) 4-Fumarylacetoacetate <=> Acetoacetate + Fumarate. Acetoacetate + Fumarate <=> 4-Fumarylacetoacetate + H2O (R01364, EC 3.7.1.2). Catalysed by fumarylacetoacetase: ACP92_05605.

[Pantothenate biosynthesis, valine/L-aspartate => pantothenate (module M00119, complete in this genome)]
(1) L-Valine <=> 3-Methyl-2-oxobutanoic acid. Reaction R01214 (ACP92_03330), as in step 5 of module M00019.
(2) 3-Methyl-2-oxobutanoic acid <=> 2-Dehydropantoate. 5,10-Methylenetetrahydrofolate + 3-Methyl-2-oxobutanoic acid + H2O <=> Tetrahydrofolate + 2-Dehydropantoate (R01226, EC 2.1.2.11). Catalysed by 3-methyl-2-oxobutanoate hydroxymethyltransferase: panB (ACP92_03085).
(3) 2-Dehydropantoate <=> (R)-Pantoate. (R)-Pantoate + NADP+ <=> 2-Dehydropantoate + NADPH + H+ (R02472, EC 1.1.1.169). Catalysed by 2-dehydropantoate 2-reductase: ACP92_05750, ACP92_06785, ACP92_09215.
(4) New starting compound: L-Aspartate <=> beta-Alanine. L-Aspartate <=> beta-Alanine + CO2 (R00489, EC 4.1.1.11). Catalysed by aspartate 1-decarboxylase: ACP92_03485.
(5) (R)-Pantoate + beta-Alanine <=> Pantothenate. ATP + (R)-Pantoate + beta-Alanine <=> AMP + Diphosphate + Pantothenate (R02473, EC 6.3.2.1). Catalysed by pantoate--beta-alanine ligase: ACP92_15520.

[Pentose phosphate pathway, non-oxidative phase, fructose-6P => ribose-5P (module M00007, complete in this genome)]
(1) D-Fructose 6-phosphate + D-Glyceraldehyde 3-phosphate <=> D-Erythrose 4-phosphate + D-Xylulose 5-phosphate (R01067, EC 2.2.1.1). Catalysed by transketolase: ACP92_01500, ACP92_01505, ACP92_02510, ACP92_05540, ACP92_05545, ACP92_07105.
(2) D-Erythrose 4-phosphate + D-Fructose 6-phosphate <=> Sedoheptulose 7-phosphate + D-Glyceraldehyde 3-phosphate. Sedoheptulose 7-phosphate + D-Glyceraldehyde 3-phosphate <=> D-Erythrose 4-phosphate + D-Fructose 6-phosphate (R08575, EC 2.2.1.2). Catalysed by transaldolase: ACP92_05495.
(3) Sedoheptulose 7-phosphate + D-Glyceraldehyde 3-phosphate <=> D-Ribose 5-phosphate + D-Xylulose 5-phosphate (R01641, EC 2.2.1.1). Catalysed by transketolase: ACP92_01500, ACP92_01505, ACP92_02510, ACP92_05540, ACP92_05545, ACP92_07105.
(4) D-Xylulose 5-phosphate <=> D-Ribulose 5-phosphate. D-Ribulose 5-phosphate <=> D-Xylulose 5-phosphate (R01529, EC 5.1.3.1). Catalysed by ribulose-phosphate 3-epimerase: ACP92_19405.
(5) D-Ribulose 5-phosphate <=> D-Ribose 5-phosphate. D-Ribose 5-phosphate <=> D-Ribulose 5-phosphate (R01056, EC 5.3.1.6). Catalysed by ribose 5-phosphate isomerase A: ACP92_17315.

[Coenzyme A biosynthesis, pantothenate => CoA (module M00120, complete in this genome)]
(1) Pantothenate <=> D-4'-Phosphopantothenate. ATP + Pantothenate <=> ADP + D-4'-Phosphopantothenate (R03018, EC 2.7.1.33). Catalysed by type III pantothenate kinase: ACP92_21485.
(2) D-4'-Phosphopantothenate <=> (R)-4'-Phosphopantothenoyl-L-cysteine. CTP + D-4'-Phosphopantothenate + L-Cysteine <=> CMP + Diphosphate + (R)-4'-Phosphopantothenoyl-L-cysteine (R04231, EC 6.3.2.5). Catalysed by phosphopantothenoylcysteine decarboxylase / phosphopantothenate---cysteine ligase: ACP92_07035.
(3) (R)-4'-Phosphopantothenoyl-L-cysteine <=> Pantetheine 4'-phosphate. (R)-4'-Phosphopantothenoyl-L-cysteine <=> Pantetheine 4'-phosphate + CO2 (R03269, EC 4.1.1.36). Catalysed by phosphopantothenoylcysteine decarboxylase / phosphopantothenate---cysteine ligase: ACP92_07035.
(4) Pantetheine 4'-phosphate <=> Dephospho-CoA. ATP + Pantetheine 4'-phosphate <=> Diphosphate + Dephospho-CoA (R03035, EC 2.7.7.3). Catalysed by pantetheine-phosphate adenylyltransferase: ACP92_20670.
(5) Dephospho-CoA <=> CoA. ATP + Dephospho-CoA <=> ADP + CoA (R00130, EC 2.7.1.24). Catalysed by dephospho-CoA kinase: ACP92_01755.

[Biotin biosynthesis, pimeloyl-ACP/CoA => biotin (module M00123, complete in this genome)]
(1) Pimeloyl-[acyl-carrier protein] <=> 8-Amino-7-oxononanoate. Pimeloyl-[acyl-carrier protein] + L-Alanine <=> 8-Amino-7-oxononanoate + Acyl-carrier protein + CO2 (R10124, EC 2.3.1.47). Catalysed by 8-amino-7-oxononanoate synthase: ACP92_12240.
(2) New starting compound: Pimeloyl-CoA <=> 8-Amino-7-oxononanoate. Pimeloyl-CoA + L-Alanine <=> 8-Amino-7-oxononanoate + CoA + CO2 (R03210, EC 2.3.1.47). Catalysed by 8-amino-7-oxononanoate synthase: ACP92_12240.
(3) 8-Amino-7-oxononanoate <=> 7,8-Diaminononanoate. S-Adenosyl-L-methionine + 8-Amino-7-oxononanoate <=> S-Adenosyl-4-methylthio-2-oxobutanoate + 7,8-Diaminononanoate (R03231, EC 2.6.1.62). Catalysed by adenosylmethionine---8-amino-7-oxononanoate aminotransferase: ACP92_12245.
(4) 7,8-Diaminononanoate <=> Dethiobiotin. ATP + 7,8-Diaminononanoate + CO2 <=> ADP + Orthophosphate + Dethiobiotin (R03182, EC 6.3.3.3). Catalysed by dethiobiotin synthetase: ACP92_12250.
(5) Dethiobiotin <=> Biotin. Dethiobiotin + Sulfur donor + 2 S-Adenosyl-L-methionine + 2 e- + 2 H+ <=> Biotin + 2 L-Methionine + 2 5'-Deoxyadenosine (R01078, EC 2.8.1.6). Catalysed by biotin synthase: ACP92_12230.

[Galactonate degradation, De Ley-Doudoroff pathway, galactonate => glycerate-3P (module M00552, complete in this genome)]
(1) D-Galactonate <=> 2-Dehydro-3-deoxy-D-galactonate. D-Galactonate <=> 2-Dehydro-3-deoxy-D-galactonate + H2O (R03033, EC 4.2.1.6). Catalysed by galactonate dehydratase: ACP92_05150.
(2) 2-Dehydro-3-deoxy-D-galactonate <=> 2-Dehydro-3-deoxy-6-phospho-D-galactonate. ATP + 2-Dehydro-3-deoxy-D-galactonate <=> ADP + 2-Dehydro-3-deoxy-6-phospho-D-galactonate (R03387, EC 2.7.1.58). Catalysed by 2-dehydro-3-deoxygalactonokinase: ACP92_05160.
(3) 2-Dehydro-3-deoxy-6-phospho-D-galactonate <=> D-Glyceraldehyde 3-phosphate. 2-Dehydro-3-deoxy-6-phospho-D-galactonate <=> Pyruvate + D-Glyceraldehyde 3-phosphate (R01064, EC 4.1.2.21). Catalysed by 2-dehydro-3-deoxyphosphogalactonate aldolase: ACP92_05155.
(4) D-Glyceraldehyde 3-phosphate <=> 3-Phospho-D-glyceroyl phosphate. Reaction R01061 (gapA), as in step 5 of module M00003.
(5) 3-Phospho-D-glyceroyl phosphate <=> 3-Phospho-D-glycerate. Reaction R01512 (ACP92_03345), as in step 4 of module M00003.

[Molybdenum cofactor biosynthesis, GTP => molybdenum cofactor (module M00880, complete in this genome)]
(1) GTP <=> (8S)-3',8-Cyclo-7,8-dihydroguanosine 5'-triphosphate. GTP + S-Adenosyl-L-methionine + Reduced acceptor <=> (8S)-3',8-Cyclo-7,8-dihydroguanosine 5'-triphosphate + 5'-Deoxyadenosine + L-Methionine + Acceptor (R09394, EC 4.1.99.22). Catalysed by GTP 3',8-cyclase: ACP92_09390, ACP92_18165.
(2) (8S)-3',8-Cyclo-7,8-dihydroguanosine 5'-triphosphate <=> Precursor Z. (8S)-3',8-Cyclo-7,8-dihydroguanosine 5'-triphosphate + H2O <=> Precursor Z + Diphosphate (R11372, EC 4.6.1.17). Catalysed by cyclic pyranopterin monophosphate synthase: moaC (ACP92_03300).
(3) Precursor Z <=> Molybdopterin. Precursor Z + 2 Thiocarboxy-[sulfur-carrier protein] <=> Molybdopterin + 2 Sulfur-carrier protein (R09395, EC 2.8.1.12). Catalysed by molybdopterin synthase catalytic subunit: ACP92_10485.
(4) Molybdopterin <=> Adenylated molybdopterin. ATP + Molybdopterin <=> Diphosphate + Adenylated molybdopterin (R09726, EC 2.7.7.75). Catalysed by molybdopterin adenylyltransferase: ACP92_09240.
(5) Adenylated molybdopterin <=> Molybdoenzyme molybdenum cofactor. Adenylated molybdopterin + Molybdate <=> Molybdoenzyme molybdenum cofactor + AMP + H2O (R09735, EC 2.10.1.1). Catalysed by molybdopterin molybdotransferase: ACP92_09380, ACP92_10465.

[Adenine ribonucleotide biosynthesis, IMP => ADP,ATP (module M00049, complete in this genome)]
(1) IMP <=> N6-(1,2-Dicarboxyethyl)-AMP. GTP + IMP + L-Aspartate <=> GDP + Orthophosphate + N6-(1,2-Dicarboxyethyl)-AMP (R01135, EC 6.3.4.4). Catalysed by adenylosuccinate synthase: ACP92_14745.
(2) N6-(1,2-Dicarboxyethyl)-AMP <=> AMP. N6-(1,2-Dicarboxyethyl)-AMP <=> Fumarate + AMP (R01083, EC 4.3.2.2). Catalysed by adenylosuccinate lyase: ACP92_03425.
(3) AMP <=> ADP. ATP + AMP <=> 2 ADP (R00127, EC 2.7.4.3). Catalysed by adenylate kinase: ACP92_05875.
(4) ADP <=> ATP. ATP + NDP <=> ADP + Nucleoside triphosphate (R00331, EC 2.7.4.6). Catalysed by nucleoside-diphosphate kinase: ACP92_14810.

[CMP-KDO biosynthesis, ribulose-5P => CMP-KDO (module M00063, complete in this genome)]
(1) D-Ribulose 5-phosphate <=> D-Arabinose 5-phosphate. D-Arabinose 5-phosphate <=> D-Ribulose 5-phosphate (R01530, EC 5.3.1.13). Catalysed by arabinose-5-phosphate isomerase: ACP92_19810.
(2) D-Arabinose 5-phosphate <=> 3-Deoxy-D-manno-octulosonate 8-phosphate. 3-Deoxy-D-manno-octulosonate 8-phosphate + Orthophosphate <=> Phosphoenolpyruvate + D-Arabinose 5-phosphate + H2O (R03254, EC 2.5.1.55). Catalysed by 2-dehydro-3-deoxyphosphooctonate aldolase (KDO 8-P synthase): ACP92_13900.
(3) 3-Deoxy-D-manno-octulosonate 8-phosphate <=> 3-Deoxy-D-manno-octulosonate. 3-Deoxy-D-manno-octulosonate 8-phosphate + H2O <=> 3-Deoxy-D-manno-octulosonate + Orthophosphate (R03350, EC 3.1.3.45). Catalysed by 3-deoxy-D-manno-octulosonate 8-phosphate phosphatase (KDO 8-P phosphatase): ACP92_19815.
(4) 3-Deoxy-D-manno-octulosonate <=> CMP-3-deoxy-D-manno-octulosonate. CTP + 3-Deoxy-D-manno-octulosonate <=> Diphosphate + CMP-3-deoxy-D-manno-octulosonate (R03351, EC 2.7.7.38). Catalysed by 3-deoxy-manno-octulosonate cytidylyltransferase (CMP-KDO synthetase): ACP92_05870.

[Entner-Doudoroff pathway, glucose-6P => glyceraldehyde-3P + pyruvate (module M00008, complete in this genome)]
(1) beta-D-Glucose 6-phosphate <=> D-Glucono-1,5-lactone 6-phosphate. beta-D-Glucose 6-phosphate + NADP+ <=> D-Glucono-1,5-lactone 6-phosphate + NADPH + H+ (R02736, EC 1.1.1.363, 1.1.1.49). Catalysed by glucose-6-phosphate 1-dehydrogenase: ACP92_05505.
(2) D-Glucono-1,5-lactone 6-phosphate <=> 6-Phospho-D-gluconate. D-Glucono-1,5-lactone 6-phosphate + H2O <=> 6-Phospho-D-gluconate (R02035, EC 3.1.1.31). Catalysed by 6-phosphogluconolactonase: ACP92_15795.
(3) 6-Phospho-D-gluconate <=> 2-Dehydro-3-deoxy-6-phospho-D-gluconate. 6-Phospho-D-gluconate <=> 2-Dehydro-3-deoxy-6-phospho-D-gluconate + H2O (R02036, EC 4.2.1.12). Catalysed by phosphogluconate dehydratase: ACP92_05515.
(4) 2-Dehydro-3-deoxy-6-phospho-D-gluconate <=> D-Glyceraldehyde 3-phosphate + Pyruvate (R05605, EC 4.1.2.14). Catalysed by 2-dehydro-3-deoxyphosphogluconate aldolase / (4S)-4-hydroxy-2-oxoglutarate aldolase: ACP92_05520.

[Catechol ortho-cleavage, catechol => 3-oxoadipate (module M00568, complete in this genome)]
(1) Catechol <=> cis,cis-Muconate. Catechol + Oxygen <=> cis,cis-Muconate (R00817, EC 1.13.11.1). Catalysed by catechol 1,2-dioxygenase: ACP92_06540, ACP92_18275.
(2) cis,cis-Muconate <=> (S)-5-Oxo-2,5-dihydrofuran-2-acetate (R06989, EC 5.5.1.1). Catalysed by muconate cycloisomerase: ACP92_06535, ACP92_18270.
(3) (S)-5-Oxo-2,5-dihydrofuran-2-acetate <=> 2-Oxo-2,3-dihydrofuran-5-acetate (R06990, EC 5.3.3.4). Catalysed by muconolactone D-isomerase: ACP92_06525.
(4) 2-Oxo-2,3-dihydrofuran-5-acetate <=> 3-Oxoadipate. 2-Oxo-2,3-dihydrofuran-5-acetate + H2O <=> 3-Oxoadipate (R02991, EC 3.1.1.24). Catalysed by 3-oxoadipate enol-lactonase: ACP92_06520, ACP92_19915.

[Leucine biosynthesis, 2-oxoisovalerate => 2-oxoisocaproate (module M00432, complete in this genome)]
(1) 3-Methyl-2-oxobutanoic acid + Acetyl-CoA <=> alpha-Isopropylmalate. alpha-Isopropylmalate + CoA <=> Acetyl-CoA + 3-Methyl-2-oxobutanoic acid + H2O (R01213, EC 2.3.3.13). Catalysed by 2-isopropylmalate synthase: ACP92_04700, ACP92_17165.
(2) alpha-Isopropylmalate => (2R,3S)-3-Isopropylmalate. alpha-Isopropylmalate <=> 2-Isopropylmaleate + H2O (R03968, EC 4.2.1.33). Catalysed by 3-isopropylmalate/(R)-2-methylmalate dehydratase large subunit: ACP92_16515; 3-isopropylmalate/(R)-2-methylmalate dehydratase small subunit: ACP92_16505. Then: (2R,3S)-3-Isopropylmalate <=> 2-Isopropylmaleate + H2O (R04001, EC 4.2.1.33). Catalysed by 3-isopropylmalate/(R)-2-methylmalate dehydratase large subunit: ACP92_16515; 3-isopropylmalate/(R)-2-methylmalate dehydratase small subunit: ACP92_16505.
(3) (2R,3S)-3-Isopropylmalate <=> 4-Methyl-2-oxopentanoate. (2R,3S)-3-Isopropylmalate + NAD+ <=> (2S)-2-Isopropyl-3-oxosuccinate + NADH + H+ (R04426, EC 1.1.1.85). Catalysed by 3-isopropylmalate dehydrogenase: ACP92_16500. Then: 4-Methyl-2-oxopentanoate + CO2 <=> (2S)-2-Isopropyl-3-oxosuccinate (R01652). Non-enzymatic.

[Fatty acid biosynthesis, initiation (module M00082, complete in this genome)]
(1) Acetyl-CoA <=> Malonyl-CoA. ATP + Acetyl-CoA + HCO3- <=> ADP + Orthophosphate + Malonyl-CoA (R00742, EC 6.4.1.2). Catalysed by acetyl-CoA carboxylase, biotin carboxylase subunit: ACP92_01925, ACP92_20530; acetyl-CoA carboxylase carboxyl transferase subunit alpha: ACP92_09325; acetyl-CoA carboxylase carboxyl transferase subunit beta: ACP92_16465; acetyl-CoA carboxylase biotin carboxyl carrier protein: ACP92_01930, ACP92_20525.
(2) Malonyl-CoA <=> Malonyl-[acyl-carrier protein]. Malonyl-CoA + Acyl-carrier protein <=> CoA + Malonyl-[acyl-carrier protein] (R01626, EC 2.3.1.39). Catalysed by [acyl-carrier-protein] S-malonyltransferase: ACP92_09585, ACP92_13420.
(3) From the substrate of step 1: Acetyl-CoA <=> Acetyl-[acyl-carrier protein]. Reaction R01624. No gene is listed for this step.
(4) Acetyl-[acyl-carrier protein] + Malonyl-[acyl-carrier protein] <=> Acetoacetyl-[acp]. Reaction R04355 (ACP92_18510, ACP92_09600, ACP92_18525), as in step 1 of module M00083.
- Alternative to steps 3-4: Acetyl-CoA + Malonyl-[acyl-carrier protein] <=> Acetoacetyl-[acp]. Acetyl-CoA + Malonyl-[acyl-carrier protein] <=> Acetoacetyl-[acp] + CoA + CO2 (R10707, EC 2.3.1.180). Catalysed by 3-oxoacyl-[acyl-carrier-protein] synthase III: ACP92_09580, ACP92_21020.

[Lipoic acid biosynthesis, plants and bacteria, octanoyl-ACP => dihydrolipoyl-E2/H (module M00881, complete in this genome)]
(1) Octanoyl-[acp] <=> [Lipoyl-carrier protein E2]-N6-octanoyl-L-lysine. Octanoyl-[acp] + Lipoyl-carrier protein E2 <=> [Lipoyl-carrier protein E2]-N6-octanoyl-L-lysine + Acyl-carrier protein (R12427, EC 2.3.1.181). Catalysed by lipoyl(octanoyl) transferase: ACP92_23855.
(2) [Lipoyl-carrier protein E2]-N6-octanoyl-L-lysine <=> Enzyme N6-(dihydrolipoyl)lysine. [Lipoyl-carrier protein E2]-N6-octanoyl-L-lysine + [Fe-S] cluster scaffold protein carrying a [4Fe-4S]2+ cluster + 2 S-Adenosyl-L-methionine + 2 Reduced [2Fe-2S] ferredoxin + 8 H+ <=> Enzyme N6-(dihydrolipoyl)lysine + [Fe-S] cluster scaffold protein + 2 Hydrogen sulfide + 4 Fe2+ + 2 L-Methionine + 2 5'-Deoxyadenosine + 2 Oxidized [2Fe-2S] ferredoxin (R12423, EC 2.8.1.8). Catalysed by lipoyl synthase: ACP92_23850.
(3) From the substrate of step 1: Octanoyl-[acp] <=> [Glycine cleavage system H]-N6-octanoyl-L-lysine. Octanoyl-[acp] + Glycine cleavage system H <=> [Glycine cleavage system H]-N6-octanoyl-L-lysine + Acyl-carrier protein (R12428, EC 2.3.1.181). Catalysed by lipoyl(octanoyl) transferase: ACP92_23855.
(4) [Glycine cleavage system H]-N6-octanoyl-L-lysine <=> Dihydrolipoylprotein. [Glycine cleavage system H]-N6-octanoyl-L-lysine + [Fe-S] cluster scaffold protein carrying a [4Fe-4S]2+ cluster + 2 S-Adenosyl-L-methionine + 2 Reduced [2Fe-2S] ferredoxin + 8 H+ <=> Dihydrolipoylprotein + [Fe-S] cluster scaffold protein + 2 Hydrogen sulfide + 4 Fe2+ + 2 L-Methionine + 2 5'-Deoxyadenosine + 2 Oxidized [2Fe-2S] ferredoxin (R12424, EC 2.8.1.8). Catalysed by lipoyl synthase: ACP92_23850.

[Guanine ribonucleotide degradation, GMP => Urate (module M00959, complete in this genome)]
(1) GMP <=> Guanosine. GMP + H2O <=> Guanosine + Orthophosphate (R01227, EC 3.1.3.5). Catalysed by 5'-nucleotidase: ACP92_21150; 5'/3'-nucleotidase: ACP92_14840.
(2) Guanosine <=> Guanine. Guanosine + Orthophosphate <=> Guanine + alpha-D-Ribose 1-phosphate (R02147, EC 2.4.2.1). Catalysed by purine-nucleoside/S-methyl-5'-thioadenosine phosphorylase / adenosine deaminase: ACP92_15060; purine/pyrimidine-nucleoside phosphorylase: ACP92_07165.
(3) Guanine <=> Xanthine. Guanine + H2O <=> Xanthine + Ammonia (R01676, EC 3.5.4.3). Catalysed by guanine deaminase: ACP92_16335.
(4) Xanthine <=> Urate. Reaction R02103 (ACP92_16320, ACP92_16325), as in step 7 of module M00958.
